A KEGG organism pathway
Organism: Antarcticibacterium flavum (Prokaryotes > Bacteria > Bacteroidota > Antarcticibacterium)
Genes are placed on KEGG's reference pathway by orthology. The organism may not use every step.

Reaction sequence 1:
1. D-Ribulose 5-phosphate => D-Arabinose 5-phosphate. D-Arabinose 5-phosphate <=> D-Ribulose 5-phosphate (R01530, EC 5.3.1.13). Catalysed by arabinose-5-phosphate isomerase: FHG64_15055.
2. D-Arabinose 5-phosphate => 3-Deoxy-D-manno-octulosonate 8-phosphate. 3-Deoxy-D-manno-octulosonate 8-phosphate + Orthophosphate <=> Phosphoenolpyruvate + D-Arabinose 5-phosphate + H2O (R03254, EC 2.5.1.55). Catalysed by 2-dehydro-3-deoxyphosphooctonate aldolase (KDO 8-P synthase): FHG64_15235.
3. 3-Deoxy-D-manno-octulosonate 8-phosphate => 3-Deoxy-D-manno-octulosonate. 3-Deoxy-D-manno-octulosonate 8-phosphate + H2O <=> 3-Deoxy-D-manno-octulosonate + Orthophosphate (R03350, EC 3.1.3.45). Catalysed by 3-deoxy-D-manno-octulosonate 8-phosphate phosphatase (KDO 8-P phosphatase): FHG64_01965.
4. 3-Deoxy-D-manno-octulosonate => CMP-3-deoxy-D-manno-octulosonate. CTP + 3-Deoxy-D-manno-octulosonate <=> Diphosphate + CMP-3-deoxy-D-manno-octulosonate (R03351, EC 2.7.7.38). Catalysed by 3-deoxy-manno-octulosonate cytidylyltransferase (CMP-KDO synthetase): kdsB (FHG64_02025).

Reaction sequence 2:
1. D-Glucose 1-phosphate => dTDP-glucose. dTTP + D-Glucose 1-phosphate <=> Diphosphate + dTDP-glucose (R02328, EC 2.7.7.24). Catalysed by glucose-1-phosphate thymidylyltransferase: rfbA (FHG64_04080), FHG64_09300.
2. dTDP-glucose => dTDP-4-oxo-6-deoxy-D-glucose. dTDP-glucose <=> dTDP-4-oxo-6-deoxy-D-glucose + H2O (R06513, EC 4.2.1.46). Catalysed by dTDP-glucose 4,6-dehydratase: rfbB (FHG64_04100), FHG64_09435.
3. dTDP-4-oxo-6-deoxy-D-glucose <=> dTDP-4-dehydro-beta-L-rhamnose (R06514, EC 5.1.3.13). Catalysed by dTDP-4-dehydrorhamnose 3,5-epimerase: rfbC (FHG64_09445).
4. dTDP-4-dehydro-beta-L-rhamnose => dTDP-L-rhamnose. dTDP-L-rhamnose + NADP+ <=> dTDP-4-dehydro-beta-L-rhamnose + NADPH + H+ (R02777, EC 1.1.1.133). Catalysed by dTDP-4-dehydrorhamnose reductase: rfbD (FHG64_09440).

Reaction sequence 3:
1. UDP-N-acetyl-alpha-D-glucosamine => UDP-N-acetyl-2-amino-2-deoxy-D-glucuronate. UDP-N-acetyl-alpha-D-glucosamine + 2 NAD+ + H2O <=> UDP-N-acetyl-2-amino-2-deoxy-D-glucuronate + 2 NADH + 2 H+ (R00421, EC 1.1.1.136). Catalysed by UDP-N-acetyl-D-glucosamine/UDP-N-acetyl-D-galactosamine dehydrogenase: FHG64_04055.
2. UDP-N-acetyl-2-amino-2-deoxy-D-glucuronate <=> UDP-N-acetyl-D-galactosaminuronic acid (R08706, EC 5.1.3.45). Catalysed by UDP-N-acetylglucosamine/UDP-N-acetyl-alpha-D-glucosaminouronate 4-epimerase: FHG64_04060.
3. From the substrate of step 1: UDP-N-acetyl-alpha-D-glucosamine <=> UDP-N-acetyl-D-galactosamine (R00418, EC 5.1.3.7). Catalysed by UDP-N-acetylglucosamine/UDP-N-acetyl-alpha-D-glucosaminouronate 4-epimerase: FHG64_04060.
4. UDP-N-acetyl-D-galactosamine => UDP-N-acetyl-D-galactosaminuronic acid. UDP-N-acetyl-D-galactosamine + 2 NAD+ + H2O <=> UDP-N-acetyl-D-galactosaminuronic acid + 2 NADH + 2 H+ (R06894, EC 1.1.1.-). Catalysed by UDP-N-acetyl-D-glucosamine/UDP-N-acetyl-D-galactosamine dehydrogenase: FHG64_04055.

Reaction sequence 4:
1. alpha-D-Galactose => alpha-D-Galactose 1-phosphate. ATP + alpha-D-Galactose <=> ADP + alpha-D-Galactose 1-phosphate (R01092, EC 2.7.1.6). Catalysed by galactokinase: galK (FHG64_04585).
2. alpha-D-Galactose 1-phosphate => UDP-alpha-D-galactose. UDP-glucose + alpha-D-Galactose 1-phosphate <=> D-Glucose 1-phosphate + UDP-alpha-D-galactose (R00955, EC 2.7.7.12). Catalysed by UDPglucose--hexose-1-phosphate uridylyltransferase: FHG64_04590.

Reaction sequence 5:
1. GDP-mannose => GDP-4-dehydro-6-deoxy-D-mannose. GDP-mannose <=> GDP-4-dehydro-6-deoxy-D-mannose + H2O (R00888, EC 4.2.1.47). Catalysed by GDPmannose 4,6-dehydratase: gmd (FHG64_00410), gmd (FHG64_07750).
2. GDP-4-dehydro-6-deoxy-D-mannose => GDP-L-fucose. GDP-L-fucose + NADP+ <=> GDP-4-dehydro-6-deoxy-D-mannose + NADPH + H+ (R05692, EC 1.1.1.271). Catalysed by GDP-L-fucose synthase: FHG64_00415, FHG64_07735.

Reaction sequence 6:
1. UDP-glucose => UDP-glucuronate. UDP-glucose + H2O + 2 NAD+ <=> UDP-glucuronate + 2 NADH + 2 H+ (R00286, EC 1.1.1.22). Catalysed by UDPglucose 6-dehydrogenase: FHG64_04050.
2. UDP-glucuronate <=> UDP-D-galacturonate (R01385, EC 5.1.3.6). Catalysed by UDP-glucuronate 4-epimerase: FHG64_04045.

Reaction sequence 7 (genes listed for only part of it):
1. D-Fructose 6-phosphate => D-Glucosamine 6-phosphate. L-Glutamine + D-Fructose 6-phosphate <=> L-Glutamate + D-Glucosamine 6-phosphate (R00768, EC 2.6.1.16). Catalysed by glutamine---fructose-6-phosphate transaminase (isomerizing): glmS (FHG64_10500).
2. D-Glucosamine 6-phosphate => alpha-D-Glucosamine 1-phosphate. Reaction R02060. No gene is listed for this step.
3. alpha-D-Glucosamine 1-phosphate => N-Acetyl-alpha-D-glucosamine 1-phosphate. Reaction R05332. No gene is listed for this step.
4. N-Acetyl-alpha-D-glucosamine 1-phosphate => UDP-N-acetyl-alpha-D-glucosamine. Reaction R00416. No gene is listed for this step.
5. UDP-N-acetyl-alpha-D-glucosamine => UDP-N-acetyl-3-(1-carboxyvinyl)-D-glucosamine. Phosphoenolpyruvate + UDP-N-acetyl-alpha-D-glucosamine <=> UDP-N-acetyl-3-(1-carboxyvinyl)-D-glucosamine + Orthophosphate (R00660, EC 2.5.1.7). Catalysed by UDP-N-acetylglucosamine 1-carboxyvinyltransferase: murA (FHG64_18795).
6. UDP-N-acetyl-3-(1-carboxyvinyl)-D-glucosamine => UDP-N-acetylmuramate. UDP-N-acetylmuramate + NAD+ <=> UDP-N-acetyl-3-(1-carboxyvinyl)-D-glucosamine + NADH + H+ (R03191, EC 1.3.1.98). Catalysed by UDP-N-acetylmuramate dehydrogenase: murB (FHG64_13845). Alternatively: UDP-N-acetylmuramate + NADP+ <=> UDP-N-acetyl-3-(1-carboxyvinyl)-D-glucosamine + NADPH + H+ (R03192, EC 1.3.1.98). Catalysed by UDP-N-acetylmuramate dehydrogenase: murB.

Reaction sequence 8 (genes listed for only part of it):
1. D-Fructose 6-phosphate <=> D-Mannose 6-phosphate. D-Mannose 6-phosphate <=> D-Fructose 6-phosphate (R00772, EC 5.3.1.8). Catalysed by mannose-6-phosphate isomerase: FHG64_03540.
2. D-Mannose 6-phosphate => D-Mannose 1-phosphate. Reaction R01818. No gene is listed for this step.
3. D-Mannose 1-phosphate => GDP-mannose. GTP + D-Mannose 1-phosphate <=> Diphosphate + GDP-mannose (R00885, EC 2.7.7.13). Catalysed by mannose-1-phosphate guanylyltransferase: FHG64_07310.
4. GDP-mannose => GDP-4-dehydro-6-deoxy-D-mannose. Reaction R00888 (gmd), as in step 1 of reaction sequence 5.
5. GDP-4-dehydro-6-deoxy-D-mannose => GDP-4-amino-4,6-dideoxy-alpha-D-mannose. Reaction R10460. No gene is listed for this step.

Reaction sequence 9 (genes listed for only part of it):
1. alpha-D-Glucose => alpha-D-Glucose 6-phosphate. ATP + alpha-D-Glucose <=> ADP + alpha-D-Glucose 6-phosphate (R01786, EC 2.7.1.2). Catalysed by glucokinase: glk (FHG64_00635); glucokinase: FHG64_09680, FHG64_09745.
2. alpha-D-Glucose 6-phosphate => D-Glucose 1-phosphate. D-Glucose 1-phosphate <=> alpha-D-Glucose 6-phosphate (R00959, EC 5.4.2.2). Catalysed by phosphoglucomutase: FHG64_18565.
3. D-Glucose 1-phosphate => UDP-glucose. Reaction R00289. No gene is listed for this step.

Further reactions:
UDP-2-acetamido-2-deoxy-alpha-D-ribo-hex-3-uluronate => UDP-2-acetamido-3-amino-2,3-dideoxy-alpha-D-glucuronate. UDP-2-acetamido-2-deoxy-alpha-D-ribo-hex-3-uluronate + L-Glutamate <=> UDP-2-acetamido-3-amino-2,3-dideoxy-alpha-D-glucuronate + 2-Oxoglutarate (R10141, EC 2.6.1.98). Catalysed by UDP-2-acetamido-2-deoxy-ribo-hexuluronate aminotransferase: FHG64_05910.
1,6-Anhydro-N-acetyl-beta-muramate => N-Acetylmuramic acid 6-phosphate. ATP + 1,6-Anhydro-N-acetyl-beta-muramate + H2O <=> ADP + N-Acetylmuramic acid 6-phosphate (R12755, EC 2.7.1.170). Catalysed by anhydro-N-acetylmuramic acid kinase: FHG64_07405.
UDP-N-acetyl-alpha-D-glucosamine <=> UDP-N-acetyl-D-mannosamine (R00420, EC 5.1.3.14). Catalysed by UDP-N-acetylglucosamine 2-epimerase (non-hydrolysing): FHG64_14870.
dTDP-6-deoxy-beta-L-talose <=> dTDP-L-rhamnose (R10279, EC 5.1.3.25). Catalysed by dTDP-L-rhamnose 4-epimerase: FHG64_07860.
alpha-D-Glucose 6-phosphate <=> D-Fructose 6-phosphate (R13199, EC 5.3.1.9). Catalysed by glucose-6-phosphate isomerase: FHG64_08825.
D-Fructose => D-Fructose 6-phosphate. ATP + D-Fructose <=> ADP + D-Fructose 6-phosphate (R00760, EC 2.7.1.4). Catalysed by fructokinase: FHG64_06020.

The pathway described above: Biosynthesis of nucleotide sugars - Antarcticibacterium flavum
KEGG pathway afla01250
Class: Pathway map

Modules complete in this genome:
CMP-KDO biosynthesis, ribulose-5P => CMP-KDO (M00063)
UDP-Gal biosynthesis, Gal => UDP-Gal (M00554)
dTDP-L-Rha biosynthesis, Glc-1P => dTDP-L-Rha (M00793)
GDP-L-Fuc biosynthesis, GDP-Man => GDP-L-Fuc (M01016)
UDP-GalNAcA biosynthesis, UDP-GlcNAc => UDP-GalNAcA (M01036)
UDP-GlcA/GalA biosynthesis, UDP-Glc => UDP-GlcA => UDP-GalA (M00999)
